A KEGG organism pathway
Organism: Salicibibacter cibarius (Prokaryotes > Bacteria > Bacilli > Salicibibacter)
The steps and any description are KEGG's general ones. This genome's genes are matched to them by orthology.

## Reaction sequence 1
1. Pyruvate => (S)-2-Acetolactate. (S)-2-Acetolactate + CO2 <=> 2 Pyruvate (R00226, EC 2.2.1.6). Catalysed by acetolactate synthase I/II/III large subunit: HUG15_01705, HUG15_09280, HUG15_11530, HUG15_13845, ilvB (HUG15_17225), HUG15_19210; acetolactate synthase I/III small subunit: ilvN (HUG15_17220).
2. (S)-2-Acetolactate <=> 3-Hydroxy-3-methyl-2-oxobutanoic acid (R05071, EC 1.1.1.86). Catalysed by ketol-acid reductoisomerase: ilvC (HUG15_17215).
3. 3-Hydroxy-3-methyl-2-oxobutanoic acid => (R)-2,3-Dihydroxy-3-methylbutanoate. (R)-2,3-Dihydroxy-3-methylbutanoate + NADP+ <=> 3-Hydroxy-3-methyl-2-oxobutanoic acid + NADPH + H+ (R04440, EC 1.1.1.86). Catalysed by ketol-acid reductoisomerase: ilvC.
Alternative to steps 2-3: (S)-2-Acetolactate => (R)-2,3-Dihydroxy-3-methylbutanoate. (R)-2,3-Dihydroxy-3-methylbutanoate + NADP+ <=> (S)-2-Acetolactate + NADPH + H+ (R04439, EC 1.1.1.86). Catalysed by ketol-acid reductoisomerase: ilvC.
4. (R)-2,3-Dihydroxy-3-methylbutanoate => 3-Methyl-2-oxobutanoic acid. (R)-2,3-Dihydroxy-3-methylbutanoate <=> 3-Methyl-2-oxobutanoic acid + H2O (R04441, EC 4.2.1.9). Catalysed by dihydroxy-acid dehydratase: ilvD (HUG15_07700).
5. 3-Methyl-2-oxobutanoic acid <=> L-Valine. L-Valine + 2-Oxoglutarate <=> 3-Methyl-2-oxobutanoic acid + L-Glutamate (R01214, EC 2.6.1.42). Catalysed by branched-chain amino acid aminotransferase: ilvE (HUG15_17230), HUG15_20150.
6. New starting compound: 2-Oxobutanoate => (S)-2-Aceto-2-hydroxybutanoate. Pyruvate + 2-Oxobutanoate <=> (S)-2-Aceto-2-hydroxybutanoate + CO2 (R08648, EC 2.2.1.6). Catalysed by acetolactate synthase I/II/III large subunit: HUG15_01705, HUG15_09280, HUG15_11530, HUG15_13845, ilvB, HUG15_19210; acetolactate synthase I/III small subunit: ilvN.
7. (S)-2-Aceto-2-hydroxybutanoate <=> (R)-3-Hydroxy-3-methyl-2-oxopentanoate (R05069, EC 1.1.1.86). Catalysed by ketol-acid reductoisomerase: ilvC.
8. (R)-3-Hydroxy-3-methyl-2-oxopentanoate => (R)-2,3-Dihydroxy-3-methylpentanoate. (R)-2,3-Dihydroxy-3-methylpentanoate + NADP+ <=> (R)-3-Hydroxy-3-methyl-2-oxopentanoate + NADPH + H+ (R05068, EC 1.1.1.86). Catalysed by ketol-acid reductoisomerase: ilvC.
9. (R)-2,3-Dihydroxy-3-methylpentanoate => (S)-3-Methyl-2-oxopentanoic acid. (R)-2,3-Dihydroxy-3-methylpentanoate <=> (S)-3-Methyl-2-oxopentanoic acid + H2O (R05070, EC 4.2.1.9). Catalysed by dihydroxy-acid dehydratase: ilvD.
10. (S)-3-Methyl-2-oxopentanoic acid <=> L-Isoleucine. L-Isoleucine + 2-Oxoglutarate <=> (S)-3-Methyl-2-oxopentanoic acid + L-Glutamate (R02199, EC 2.6.1.42). Catalysed by branched-chain amino acid aminotransferase: ilvE, HUG15_20150.

## Reaction sequence 2
1. L-Aspartate => 4-Phospho-L-aspartate. ATP + L-Aspartate <=> ADP + 4-Phospho-L-aspartate (R00480, EC 2.7.2.4). Catalysed by aspartate kinase: dapG (HUG15_12710), HUG15_15070.
2. 4-Phospho-L-aspartate => L-Aspartate 4-semialdehyde. L-Aspartate 4-semialdehyde + Orthophosphate + NADP+ <=> 4-Phospho-L-aspartate + NADPH + H+ (R02291, EC 1.2.1.11). Catalysed by aspartate-semialdehyde dehydrogenase: HUG15_12715.
3. L-Aspartate 4-semialdehyde => (2S,4S)-4-Hydroxy-2,3,4,5-tetrahydrodipicolinate. L-Aspartate 4-semialdehyde + Pyruvate <=> (2S,4S)-4-Hydroxy-2,3,4,5-tetrahydrodipicolinate + H2O (R10147, EC 4.3.3.7). Catalysed by 4-hydroxy-tetrahydrodipicolinate synthase: dapA (HUG15_11270), dapA (HUG15_20525), HUG15_20795.
4. (2S,4S)-4-Hydroxy-2,3,4,5-tetrahydrodipicolinate => 2,3,4,5-Tetrahydrodipicolinate. 2,3,4,5-Tetrahydrodipicolinate + NAD+ + H2O <=> (2S,4S)-4-Hydroxy-2,3,4,5-tetrahydrodipicolinate + NADH + H+ (R04198, EC 1.17.1.8). Catalysed by 4-hydroxy-tetrahydrodipicolinate reductase: HUG15_11030. Alternatively: 2,3,4,5-Tetrahydrodipicolinate + NADP+ + H2O <=> (2S,4S)-4-Hydroxy-2,3,4,5-tetrahydrodipicolinate + NADPH + H+ (R04199, EC 1.17.1.8). Catalysed by 4-hydroxy-tetrahydrodipicolinate reductase: HUG15_11030.
5. 2,3,4,5-Tetrahydrodipicolinate => N-Acetyl-L-2-amino-6-oxopimelate. 2,3,4,5-Tetrahydrodipicolinate + Acetyl-CoA + H2O <=> N-Acetyl-L-2-amino-6-oxopimelate + CoA (R04364, EC 2.3.1.89). Catalysed by tetrahydrodipicolinate N-acetyltransferase: dapD (HUG15_15330).
6. N-Acetyl-L-2-amino-6-oxopimelate => N6-Acetyl-LL-2,6-diaminoheptanedioate. N6-Acetyl-LL-2,6-diaminoheptanedioate + 2-Oxoglutarate <=> N-Acetyl-L-2-amino-6-oxopimelate + L-Glutamate (R04467, EC 2.6.1.-). Catalysed by aminotransferase: HUG15_11925.
7. N6-Acetyl-LL-2,6-diaminoheptanedioate => LL-2,6-Diaminoheptanedioate. N6-Acetyl-LL-2,6-diaminoheptanedioate + H2O <=> Acetate + LL-2,6-Diaminoheptanedioate (R02733, EC 3.5.1.47). Catalysed by N-acetyldiaminopimelate deacetylase: HUG15_15325.
8. LL-2,6-Diaminoheptanedioate <=> meso-2,6-Diaminoheptanedioate (R02735, EC 5.1.1.7). Catalysed by diaminopimelate epimerase: HUG15_19235.
9. meso-2,6-Diaminoheptanedioate => L-Lysine. meso-2,6-Diaminoheptanedioate <=> L-Lysine + CO2 (R00451, EC 4.1.1.20). Catalysed by diaminopimelate decarboxylase: lysA (HUG15_10605).

## Reaction sequence 3 (genes listed for only part of it)
1. L-Aspartate => 4-Phospho-L-aspartate. Reaction R00480 (dapG, HUG15_15070), as in step 1 of reaction sequence 2.
2. 4-Phospho-L-aspartate => L-Aspartate 4-semialdehyde. Reaction R02291 (HUG15_12715), as in step 2 of reaction sequence 2.
3. L-Aspartate 4-semialdehyde => L-Homoserine. L-Homoserine + NAD+ <=> L-Aspartate 4-semialdehyde + NADH + H+ (R01773, EC 1.1.1.3). Catalysed by homoserine dehydrogenase: HUG15_11250, HUG15_19275. Alternatively: L-Homoserine + NADP+ <=> L-Aspartate 4-semialdehyde + NADPH + H+ (R01775, EC 1.1.1.3). Catalysed by homoserine dehydrogenase: HUG15_11250, HUG15_19275.
4. L-Homoserine => O-Succinyl-L-homoserine. Succinyl-CoA + L-Homoserine <=> CoA + O-Succinyl-L-homoserine (R01777, EC 2.3.1.46). Catalysed by homoserine O-succinyltransferase/O-acetyltransferase: metA (HUG15_12065).
5. O-Succinyl-L-homoserine => L-Cystathionine. O-Succinyl-L-homoserine + L-Cysteine <=> L-Cystathionine + Succinate (R03260, EC 2.5.1.48). Catalysed by cystathionine gamma-synthase: HUG15_10785.
6. From the product of step 3: L-Homoserine => O-Phospho-L-homoserine. ATP + L-Homoserine <=> ADP + O-Phospho-L-homoserine (R01771, EC 2.7.1.39). Catalysed by homoserine kinase: HUG15_19265.
7. O-Phospho-L-homoserine => L-Cystathionine. Reaction R13363. No gene is listed for this step.
8. L-Cystathionine => L-Homocysteine. L-Cystathionine + H2O <=> L-Homocysteine + Ammonia + Pyruvate (R01286, EC 4.4.1.13). Catalysed by cysteine-S-conjugate beta-lyase: HUG15_18890.
9. L-Homocysteine => L-Methionine. 5-Methyltetrahydrofolate + L-Homocysteine <=> Tetrahydrofolate + L-Methionine (R00946, EC 2.1.1.13). Catalysed by methionine synthase / methylenetetrahydrofolate reductase (NADH): HUG15_10790. Alternatively: 5-Methyltetrahydropteroyltri-L-glutamate + L-Homocysteine <=> Tetrahydropteroyltri-L-glutamate + L-Methionine (R04405, EC 2.1.1.14). Catalysed by 5-methyltetrahydropteroyltriglutamate--homocysteine methyltransferase: metE (HUG15_22390).

## Reaction sequence 4
1. 5-Phospho-alpha-D-ribose 1-diphosphate => 1-(5-Phospho-D-ribosyl)-ATP. 1-(5-Phospho-D-ribosyl)-ATP + Diphosphate <=> ATP + 5-Phospho-alpha-D-ribose 1-diphosphate (R01071, EC 2.4.2.17). Catalysed by ATP phosphoribosyltransferase: HUG15_21365; ATP phosphoribosyltransferase regulatory subunit: HUG15_21370.
2. 1-(5-Phospho-D-ribosyl)-ATP => Phosphoribosyl-AMP. 1-(5-Phospho-D-ribosyl)-ATP + H2O <=> Phosphoribosyl-AMP + Diphosphate (R04035, EC 3.6.1.31). Catalysed by phosphoribosyl-AMP cyclohydrolase / phosphoribosyl-ATP pyrophosphohydrolase: HUG15_21335.
3. Phosphoribosyl-AMP => 5-(5-Phospho-D-ribosylaminoformimino)-1-(5-phosphoribosyl)-imidazole-4-carboxamide. Phosphoribosyl-AMP + H2O <=> 5-(5-Phospho-D-ribosylaminoformimino)-1-(5-phosphoribosyl)-imidazole-4-carboxamide (R04037, EC 3.5.4.19). Catalysed by phosphoribosyl-AMP cyclohydrolase / phosphoribosyl-ATP pyrophosphohydrolase: HUG15_21335.
4. 5-(5-Phospho-D-ribosylaminoformimino)-1-(5-phosphoribosyl)-imidazole-4-carboxamide <=> N-(5'-Phospho-D-1'-ribulosylformimino)-5-amino-1-(5''-phospho-D-ribosyl)-4-imidazolecarboxamide (R04640, EC 5.3.1.16). Catalysed by phosphoribosylformimino-5-aminoimidazole carboxamide ribotide isomerase: hisA (HUG15_21345).
5. N-(5'-Phospho-D-1'-ribulosylformimino)-5-amino-1-(5''-phospho-D-ribosyl)-4-imidazolecarboxamide => D-erythro-1-(Imidazol-4-yl)glycerol 3-phosphate. N-(5'-Phospho-D-1'-ribulosylformimino)-5-amino-1-(5''-phospho-D-ribosyl)-4-imidazolecarboxamide + L-Glutamine <=> D-erythro-1-(Imidazol-4-yl)glycerol 3-phosphate + 1-(5'-Phosphoribosyl)-5-amino-4-imidazolecarboxamide + L-Glutamate (R04558, EC 4.3.2.10). Catalysed by imidazole glycerol-phosphate synthase subunit HisF: hisF (HUG15_21340); imidazole glycerol-phosphate synthase subunit HisH: hisH (HUG15_21350).
6. D-erythro-1-(Imidazol-4-yl)glycerol 3-phosphate => 3-(Imidazol-4-yl)-2-oxopropyl phosphate. D-erythro-1-(Imidazol-4-yl)glycerol 3-phosphate <=> 3-(Imidazol-4-yl)-2-oxopropyl phosphate + H2O (R03457, EC 4.2.1.19). Catalysed by imidazoleglycerol-phosphate dehydratase: hisB (HUG15_21355).
7. 3-(Imidazol-4-yl)-2-oxopropyl phosphate => L-Histidinol phosphate. L-Histidinol phosphate + 2-Oxoglutarate <=> 3-(Imidazol-4-yl)-2-oxopropyl phosphate + L-Glutamate (R03243, EC 2.6.1.9). Catalysed by histidinol-phosphate aminotransferase: HUG15_10965.
8. L-Histidinol phosphate => L-Histidinol. L-Histidinol phosphate + H2O <=> L-Histidinol + Orthophosphate (R03013, EC 3.1.3.15). Catalysed by histidinol-phosphatase (PHP family): hisJ (HUG15_18245).
9. L-Histidinol => L-Histidinal. L-Histidinol + NAD+ <=> L-Histidinal + NADH + H+ (R03012, EC 1.1.1.23). Catalysed by histidinol dehydrogenase: hisD (HUG15_21360).
10. L-Histidinal => L-Histidine. L-Histidinal + H2O + NAD+ <=> L-Histidine + NADH + H+ (R01163, EC 1.1.1.23). Catalysed by histidinol dehydrogenase: hisD.

## Reaction sequence 5
1. Phosphoenolpyruvate + D-Erythrose 4-phosphate => 2-Dehydro-3-deoxy-D-arabino-heptonate 7-phosphate. Phosphoenolpyruvate + D-Erythrose 4-phosphate + H2O <=> 2-Dehydro-3-deoxy-D-arabino-heptonate 7-phosphate + Orthophosphate (R01826, EC 2.5.1.54). Catalysed by 3-deoxy-7-phosphoheptulonate synthase / chorismate mutase: HUG15_18395.
2. 2-Dehydro-3-deoxy-D-arabino-heptonate 7-phosphate => 3-Dehydroquinate. 2-Dehydro-3-deoxy-D-arabino-heptonate 7-phosphate <=> 3-Dehydroquinate + Orthophosphate (R03083, EC 4.2.3.4). Catalysed by 3-dehydroquinate synthase: HUG15_10925.
3. 3-Dehydroquinate => 3-Dehydroshikimate. 3-Dehydroquinate <=> 3-Dehydroshikimate + H2O (R03084, EC 4.2.1.10). Catalysed by 3-dehydroquinate dehydratase I: aroD (HUG15_22290).
4. 3-Dehydroshikimate => Shikimate. Shikimate + NADP+ <=> 3-Dehydroshikimate + NADPH + H+ (R02413, EC 1.1.1.25). Catalysed by shikimate dehydrogenase: aroE (HUG15_09600).
5. Shikimate => Shikimate 3-phosphate. ATP + Shikimate <=> ADP + Shikimate 3-phosphate (R02412, EC 2.7.1.71). Catalysed by shikimate kinase: HUG15_22295.
6. Shikimate 3-phosphate => 5-O-(1-Carboxyvinyl)-3-phosphoshikimate. Phosphoenolpyruvate + Shikimate 3-phosphate <=> Orthophosphate + 5-O-(1-Carboxyvinyl)-3-phosphoshikimate (R03460, EC 2.5.1.19). Catalysed by 3-phosphoshikimate 1-carboxyvinyltransferase: aroA (HUG15_10975).
7. 5-O-(1-Carboxyvinyl)-3-phosphoshikimate => Chorismate. 5-O-(1-Carboxyvinyl)-3-phosphoshikimate <=> Chorismate + Orthophosphate (R01714, EC 4.2.3.5). Catalysed by chorismate synthase: aroC (HUG15_10920).

## Reaction sequence 6
1. Glycerone phosphate <=> D-Glyceraldehyde 3-phosphate. D-Glyceraldehyde 3-phosphate <=> Glycerone phosphate (R01015, EC 5.3.1.1). Catalysed by triosephosphate isomerase (TIM): HUG15_21255.
2. D-Glyceraldehyde 3-phosphate <=> 3-Phospho-D-glyceroyl phosphate. D-Glyceraldehyde 3-phosphate + Orthophosphate + NAD+ <=> 3-Phospho-D-glyceroyl phosphate + NADH + H+ (R01061, EC 1.2.1.12, 1.2.1.59). Catalysed by glyceraldehyde 3-phosphate dehydrogenase (phosphorylating): gap (HUG15_21265); glyceraldehyde-3-phosphate dehydrogenase (NAD(P)+) (phosphorylating): HUG15_17875. Alternatively: D-Glyceraldehyde 3-phosphate + Orthophosphate + NADP+ <=> 3-Phospho-D-glyceroyl phosphate + NADPH + H+ (R01063, EC 1.2.1.59). Catalysed by glyceraldehyde-3-phosphate dehydrogenase (NAD(P)+) (phosphorylating): HUG15_17875.
3. 3-Phospho-D-glyceroyl phosphate <=> 3-Phospho-D-glycerate. ATP + 3-Phospho-D-glycerate <=> ADP + 3-Phospho-D-glyceroyl phosphate (R01512, EC 2.7.2.3). Catalysed by phosphoglycerate kinase: HUG15_21260.
4. 3-Phospho-D-glycerate <=> 2-Phospho-D-glycerate. 2-Phospho-D-glycerate <=> 3-Phospho-D-glycerate (R01518, EC 5.4.2.11, 5.4.2.12). Catalysed by 2,3-bisphosphoglycerate-independent phosphoglycerate mutase: HUG15_21250; 2,3-bisphosphoglycerate-dependent phosphoglycerate mutase: HUG15_06880.
5. 2-Phospho-D-glycerate <=> Phosphoenolpyruvate. 2-Phospho-D-glycerate <=> Phosphoenolpyruvate + H2O (R00658, EC 4.2.1.11). Catalysed by enolase 1/2/3: eno (HUG15_21245).
6. Phosphoenolpyruvate => Pyruvate. ATP + Pyruvate <=> ADP + Phosphoenolpyruvate (R00200, EC 2.7.1.40). Catalysed by pyruvate kinase: pyk (HUG15_18050).

## Reaction sequence 7
1. L-Glutamate => N-Acetyl-L-glutamate. Acetyl-CoA + L-Glutamate <=> CoA + N-Acetyl-L-glutamate (R00259, EC 2.3.1.1). Catalysed by glutamate N-acetyltransferase / amino-acid N-acetyltransferase: argJ (HUG15_16355).
2. N-Acetyl-L-glutamate => N-Acetyl-L-glutamate 5-phosphate. ATP + N-Acetyl-L-glutamate <=> ADP + N-Acetyl-L-glutamate 5-phosphate (R02649, EC 2.7.2.8). Catalysed by acetylglutamate kinase: argB (HUG15_16350).
3. N-Acetyl-L-glutamate 5-phosphate => N-Acetyl-L-glutamate 5-semialdehyde. N-Acetyl-L-glutamate 5-semialdehyde + Orthophosphate + NADP+ <=> N-Acetyl-L-glutamate 5-phosphate + NADPH + H+ (R03443, EC 1.2.1.38). Catalysed by N-acetyl-gamma-glutamyl-phosphate reductase: HUG15_16360.
4. N-Acetyl-L-glutamate 5-semialdehyde => N-Acetylornithine. N-Acetylornithine + 2-Oxoglutarate <=> N-Acetyl-L-glutamate 5-semialdehyde + L-Glutamate (R02283, EC 2.6.1.11). Catalysed by acetylornithine/N-succinyldiaminopimelate aminotransferase: HUG15_16345.
5. N-Acetylornithine => L-Ornithine. N-Acetylornithine + H2O <=> Acetate + L-Ornithine (R00669, EC 3.5.1.16). Catalysed by acetylornithine deacetylase: HUG15_09440, HUG15_19360. Alternatively: N-Acetylornithine + L-Glutamate <=> L-Ornithine + N-Acetyl-L-glutamate (R02282, EC 2.3.1.35). Catalysed by glutamate N-acetyltransferase / amino-acid N-acetyltransferase: argJ.

## Reaction sequence 8
1. D-Fructose 6-phosphate + D-Glyceraldehyde 3-phosphate <=> D-Erythrose 4-phosphate + D-Xylulose 5-phosphate (R01067, EC 2.2.1.1). Catalysed by transketolase: tkt (HUG15_12125), HUG15_13755, HUG15_13760.
2. D-Erythrose 4-phosphate + D-Fructose 6-phosphate <=> Sedoheptulose 7-phosphate + D-Glyceraldehyde 3-phosphate. Sedoheptulose 7-phosphate + D-Glyceraldehyde 3-phosphate <=> D-Erythrose 4-phosphate + D-Fructose 6-phosphate (R08575, EC 2.2.1.2). Catalysed by transaldolase: fsa (HUG15_22080).
3. Sedoheptulose 7-phosphate + D-Glyceraldehyde 3-phosphate <=> D-Ribose 5-phosphate + D-Xylulose 5-phosphate (R01641, EC 2.2.1.1). Catalysed by transketolase: tkt, HUG15_13755, HUG15_13760.
4. D-Xylulose 5-phosphate <=> D-Ribulose 5-phosphate. D-Ribulose 5-phosphate <=> D-Xylulose 5-phosphate (R01529, EC 5.1.3.1). Catalysed by ribulose-phosphate 3-epimerase: HUG15_14405.
5. D-Ribulose 5-phosphate <=> D-Ribose 5-phosphate. D-Ribose 5-phosphate <=> D-Ribulose 5-phosphate (R01056, EC 5.3.1.6). Catalysed by ribose 5-phosphate isomerase B: rpiB (HUG15_22010).

## Reaction sequence 9
1. 3-Phospho-D-glycerate <=> 3-Phosphonooxypyruvate. 3-Phospho-D-glycerate + NAD+ <=> 3-Phosphonooxypyruvate + NADH + H+ (R01513, EC 1.1.1.95). Catalysed by D-3-phosphoglycerate dehydrogenase / 2-oxoglutarate reductase: HUG15_05120, HUG15_10715, HUG15_20645.
2. 3-Phosphonooxypyruvate <=> O-Phospho-L-serine. O-Phospho-L-serine + 2-Oxoglutarate <=> 3-Phosphonooxypyruvate + L-Glutamate (R04173, EC 2.6.1.52). Catalysed by phosphoserine aminotransferase: serC (HUG15_08670).
3. O-Phospho-L-serine => L-Serine. O-Phospho-L-serine + H2O <=> L-Serine + Orthophosphate (R00582, EC 3.1.3.3). Catalysed by phosphoserine phosphatase: HUG15_11335.

## Reaction sequence 10
1. Oxaloacetate + Acetyl-CoA => Citrate. Citrate + CoA <=> Acetyl-CoA + H2O + Oxaloacetate (R00351, EC 2.3.3.1, 2.3.3.5). Catalysed by citrate synthase: mmgD (HUG15_07710), citZ (HUG15_18040).
2. Citrate => Isocitrate. Citrate <=> cis-Aconitate + H2O (R01325, EC 4.2.1.3). Catalysed by aconitate hydratase: HUG15_02895, acnA (HUG15_12095). Then: Isocitrate <=> cis-Aconitate + H2O (R01900, EC 4.2.1.3). Catalysed by aconitate hydratase: HUG15_02895, acnA. Alternatively: Citrate <=> Isocitrate (R01324, EC 4.2.1.3). Catalysed by aconitate hydratase: HUG15_02895, acnA.
3. Isocitrate => 2-Oxoglutarate. Isocitrate + NADP+ <=> Oxalosuccinate + NADPH + H+ (R01899, EC 1.1.1.42). Catalysed by isocitrate dehydrogenase: icd (HUG15_18035). Then: Oxalosuccinate <=> 2-Oxoglutarate + CO2 (R00268, EC 1.1.1.42). Catalysed by isocitrate dehydrogenase: icd. Alternatively: Isocitrate + NADP+ <=> 2-Oxoglutarate + CO2 + NADPH + H+ (R00267, EC 1.1.1.42). Catalysed by isocitrate dehydrogenase: icd.

## Reaction sequence 11
1. L-Glutamate => L-Glutamyl 5-phosphate. ATP + L-Glutamate <=> ADP + L-Glutamyl 5-phosphate (R00239, EC 2.7.2.11). Catalysed by glutamate 5-kinase: proB (HUG15_15045).
2. L-Glutamyl 5-phosphate => L-Glutamate 5-semialdehyde. L-Glutamate 5-semialdehyde + Orthophosphate + NADP+ <=> L-Glutamyl 5-phosphate + NADPH + H+ (R03313, EC 1.2.1.41). Catalysed by glutamate-5-semialdehyde dehydrogenase: HUG15_15050.
3. L-Glutamate 5-semialdehyde => (S)-1-Pyrroline-5-carboxylate. L-Glutamate 5-semialdehyde <=> (S)-1-Pyrroline-5-carboxylate + H2O (R03314). Non-enzymatic.
4. (S)-1-Pyrroline-5-carboxylate => L-Proline. L-Proline + NADP+ <=> (S)-1-Pyrroline-5-carboxylate + NADPH + H+ (R01251, EC 1.5.1.2). Catalysed by pyrroline-5-carboxylate reductase: proC (HUG15_15055).

## Reaction sequence 12
1. Carbamoyl phosphate + L-Ornithine => L-Citrulline. Carbamoyl phosphate + L-Ornithine <=> Orthophosphate + L-Citrulline (R01398, EC 2.1.3.3). Catalysed by ornithine carbamoyltransferase: argF (HUG15_16330).
2. L-Citrulline + L-Aspartate => N-(L-Arginino)succinate. ATP + L-Citrulline + L-Aspartate <=> AMP + Diphosphate + N-(L-Arginino)succinate (R01954, EC 6.3.4.5). Catalysed by argininosuccinate synthase: HUG15_18180.
3. N-(L-Arginino)succinate => L-Arginine + Fumarate. N-(L-Arginino)succinate <=> Fumarate + L-Arginine (R01086, EC 4.3.2.1). Catalysed by argininosuccinate lyase: argH (HUG15_18175).

## Reaction sequence 13
1. L-Serine => O-Acetyl-L-serine. L-Serine + Acetyl-CoA <=> O-Acetyl-L-serine + CoA (R00586, EC 2.3.1.30). Catalysed by serine O-acetyltransferase: cysE (HUG15_00970).
2. O-Acetyl-L-serine + Hydrogen sulfide => L-Cysteine. O-Acetyl-L-serine + Hydrogen sulfide <=> L-Cysteine + Acetate (R00897, EC 2.5.1.47). Catalysed by cysteine synthase: cysK (HUG15_00810), cysK (HUG15_18485).

## Reaction sequence 14 (genes listed for only part of it)
1. L-Aspartate => 4-Phospho-L-aspartate. Reaction R00480 (dapG, HUG15_15070), as in step 1 of reaction sequence 2.
2. 4-Phospho-L-aspartate => L-Aspartate 4-semialdehyde. Reaction R02291 (HUG15_12715), as in step 2 of reaction sequence 2.
3. L-Aspartate 4-semialdehyde => (2S,4S)-4-Hydroxy-2,3,4,5-tetrahydrodipicolinate. Reaction R10147 (dapA, HUG15_20795), as in step 3 of reaction sequence 2.
4. (2S,4S)-4-Hydroxy-2,3,4,5-tetrahydrodipicolinate => 2,3,4,5-Tetrahydrodipicolinate. Reaction R04198 (HUG15_11030), as in step 4 of reaction sequence 2. Alternatively: Reaction R04199 (HUG15_11030), as in step 4 of reaction sequence 2.
5. 2,3,4,5-Tetrahydrodipicolinate => N-Succinyl-2-L-amino-6-oxoheptanedioate. Reaction R04365. No gene is listed for this step.
6. N-Succinyl-2-L-amino-6-oxoheptanedioate => N-Succinyl-LL-2,6-diaminoheptanedioate. N-Succinyl-LL-2,6-diaminoheptanedioate + 2-Oxoglutarate <=> N-Succinyl-2-L-amino-6-oxoheptanedioate + L-Glutamate (R04475, EC 2.6.1.17). Catalysed by acetylornithine/N-succinyldiaminopimelate aminotransferase: HUG15_16345.
7. N-Succinyl-LL-2,6-diaminoheptanedioate => LL-2,6-Diaminoheptanedioate. N-Succinyl-LL-2,6-diaminoheptanedioate + H2O <=> Succinate + LL-2,6-Diaminoheptanedioate (R02734, EC 3.5.1.18). Catalysed by succinyl-diaminopimelate desuccinylase: HUG15_14510, HUG15_17500, HUG15_22025.
8. LL-2,6-Diaminoheptanedioate => meso-2,6-Diaminoheptanedioate. Reaction R02735 (HUG15_19235), as in step 8 of reaction sequence 2.
9. meso-2,6-Diaminoheptanedioate => L-Lysine. Reaction R00451 (lysA), as in step 9 of reaction sequence 2.

## Reaction sequence 15
1. Chorismate => Anthranilate. Chorismate + Ammonia <=> Anthranilate + Pyruvate + H2O (R00985, EC 4.1.3.27). Catalysed by anthranilate synthase component I: HUG15_10935. Alternatively: Chorismate + L-Glutamine <=> Anthranilate + Pyruvate + L-Glutamate (R00986, EC 4.1.3.27). Catalysed by anthranilate synthase component I: HUG15_10935.
2. Anthranilate => N-(5-Phospho-D-ribosyl)anthranilate. N-(5-Phospho-D-ribosyl)anthranilate + Diphosphate <=> Anthranilate + 5-Phospho-alpha-D-ribose 1-diphosphate (R01073, EC 2.4.2.18). Catalysed by anthranilate phosphoribosyltransferase: trpD (HUG15_10940).
3. N-(5-Phospho-D-ribosyl)anthranilate <=> 1-(2-Carboxyphenylamino)-1-deoxy-D-ribulose 5-phosphate (R03509, EC 5.3.1.24). Catalysed by phosphoribosylanthranilate isomerase: HUG15_10950.
4. 1-(2-Carboxyphenylamino)-1-deoxy-D-ribulose 5-phosphate => Indoleglycerol phosphate. 1-(2-Carboxyphenylamino)-1-deoxy-D-ribulose 5-phosphate <=> Indoleglycerol phosphate + CO2 + H2O (R03508, EC 4.1.1.48). Catalysed by indole-3-glycerol phosphate synthase: trpC (HUG15_10945).
5. Indoleglycerol phosphate => L-Tryptophan. L-Serine + Indoleglycerol phosphate <=> L-Tryptophan + D-Glyceraldehyde 3-phosphate + H2O (R02722, EC 4.2.1.20). Catalysed by tryptophan synthase alpha chain: HUG15_10960; tryptophan synthase beta chain: trpB (HUG15_10955), trpB (HUG15_16120).

## Reaction sequence 16
1. Chorismate <=> Prephenate (R01715, EC 5.4.99.5). Catalysed by chorismate mutase: aroH (HUG15_10930); chorismate mutase: HUG15_08750; 3-deoxy-7-phosphoheptulonate synthase / chorismate mutase: HUG15_18395.
2. Prephenate => Phenylpyruvate. Prephenate <=> Phenylpyruvate + H2O + CO2 (R01373, EC 4.2.1.51). Catalysed by prephenate dehydratase: pheA (HUG15_08755).
3. Phenylpyruvate => L-Phenylalanine. L-Phenylalanine + 2-Oxoglutarate <=> Phenylpyruvate + L-Glutamate (R00694, EC 2.6.1.1, 2.6.1.9). Catalysed by aspartate aminotransferase: HUG15_11080; histidinol-phosphate aminotransferase: HUG15_10965.

## Reaction sequence 17
1. Chorismate => Prephenate. Reaction R01715 (aroH, HUG15_08750, HUG15_18395), as in step 1 of reaction sequence 16.
2. Prephenate => 3-(4-Hydroxyphenyl)pyruvate. Prephenate + NAD+ <=> 3-(4-Hydroxyphenyl)pyruvate + CO2 + NADH + H+ (R01728, EC 1.3.1.12). Catalysed by prephenate dehydrogenase: HUG15_10970.
3. 3-(4-Hydroxyphenyl)pyruvate => L-Tyrosine. L-Tyrosine + 2-Oxoglutarate <=> 3-(4-Hydroxyphenyl)pyruvate + L-Glutamate (R00734, EC 2.6.1.1, 2.6.1.9). Catalysed by aspartate aminotransferase: HUG15_11080; histidinol-phosphate aminotransferase: HUG15_10965.

## Reaction sequence 18 (genes listed for only part of it)
1. Pyruvate => (R)-2-Methylmalate. Reaction R07399. No gene is listed for this step.
2. (R)-2-Methylmalate => 2-Methylmaleate. (R)-2-Methylmalate <=> 2-Methylmaleate + H2O (R03896, EC 4.2.1.35). Catalysed by 3-isopropylmalate/(R)-2-methylmalate dehydratase large subunit: leuC (HUG15_17200), HUG15_21030; 3-isopropylmalate/(R)-2-methylmalate dehydratase small subunit: leuD (HUG15_17195), HUG15_21035.
3. 2-Methylmaleate => D-erythro-3-Methylmalate. 2-Methylmaleate + H2O <=> D-erythro-3-Methylmalate (R03898, EC 4.2.1.35). Catalysed by 3-isopropylmalate/(R)-2-methylmalate dehydratase large subunit: leuC, HUG15_21030; 3-isopropylmalate/(R)-2-methylmalate dehydratase small subunit: leuD, HUG15_21035.
4. D-erythro-3-Methylmalate => 2-Oxobutanoate. 2-Oxobutanoate + CO2 + NADH + H+ <=> D-erythro-3-Methylmalate + NAD+ (R00994, EC 1.1.1.85). Catalysed by 3-isopropylmalate dehydrogenase: leuB (HUG15_17205).

## Reaction sequence 19 (genes listed for only part of it)
1. L-Methionine => S-Adenosyl-L-methionine. Orthophosphate + Diphosphate + S-Adenosyl-L-methionine <=> ATP + L-Methionine + H2O (R00177, EC 2.5.1.6). Catalysed by S-adenosylmethionine synthetase: HUG15_18800.
2. S-Adenosyl-L-methionine => S-Adenosyl-L-homocysteine. Reaction R10404. No gene is listed for this step.
3. S-Adenosyl-L-homocysteine => S-Ribosyl-L-homocysteine. S-Adenosyl-L-homocysteine + H2O <=> S-Ribosyl-L-homocysteine + Adenine (R00194, EC 3.2.2.9). Catalysed by adenosylhomocysteine nucleosidase: mtnN (HUG15_09045).
4. S-Ribosyl-L-homocysteine => L-Homocysteine. S-Ribosyl-L-homocysteine <=> (S)-4,5-Dihydroxypentane-2,3-dione + L-Homocysteine (R01291, EC 4.4.1.21). Catalysed by S-ribosylhomocysteine lyase: HUG15_19110.
5. L-Homocysteine => L-Cystathionine. Reaction R10305. No gene is listed for this step.
6. L-Cystathionine => L-Cysteine. Reaction R01001. No gene is listed for this step.

## Further reactions
N-Acetyl-L-citrulline => L-Citrulline. N-Acetyl-L-citrulline + H2O <=> Acetate + L-Citrulline (R09107, EC 3.5.1.16). Catalysed by acetylornithine deacetylase: HUG15_09440, HUG15_19360.
2,3,4,5-Tetrahydrodipicolinate => LL-2,6-Diaminoheptanedioate. LL-2,6-Diaminoheptanedioate + 2-Oxoglutarate <=> 2,3,4,5-Tetrahydrodipicolinate + L-Glutamate + H2O (R07613, EC 2.6.1.83). Catalysed by LL-diaminopimelate aminotransferase: HUG15_09275, HUG15_20625.
L-Threonine => 2-Oxobutanoate. L-Threonine <=> 2-Oxobutanoate + Ammonia (R00996, EC 4.3.1.19). Catalysed by threonine dehydratase: eutB (HUG15_01580), ilvA (HUG15_11170).
L-Arginine => L-Ornithine + Urea. L-Arginine + H2O <=> L-Ornithine + Urea (R00551, EC 3.5.3.1). Catalysed by arginase: HUG15_07515, rocF (HUG15_10100), HUG15_19130.
O-Phospho-L-homoserine => L-Threonine. O-Phospho-L-homoserine + H2O <=> L-Threonine + Orthophosphate (R01466, EC 4.2.3.1). Catalysed by threonine synthase: thrC (HUG15_14500), HUG15_19270.
D-Fructose 6-phosphate <=> D-Fructose 1,6-bisphosphate. ATP + D-Fructose 6-phosphate <=> ADP + D-Fructose 1,6-bisphosphate (R00756, EC 2.7.1.11). Catalysed by 6-phosphofructokinase 1: pfkA (HUG15_18055).
D-Fructose 1,6-bisphosphate <=> D-Glyceraldehyde 3-phosphate. D-Fructose 1,6-bisphosphate <=> Glycerone phosphate + D-Glyceraldehyde 3-phosphate (R01068, EC 4.1.2.13). Catalysed by fructose-bisphosphate aldolase, class I: HUG15_13555.
L-Arogenate => L-Phenylalanine. L-Arogenate <=> L-Phenylalanine + H2O + CO2 (R00691, EC 4.2.1.51). Catalysed by prephenate dehydratase: pheA.
D-Ribose 5-phosphate => 5-Phospho-alpha-D-ribose 1-diphosphate. ATP + D-Ribose 5-phosphate <=> AMP + 5-Phospho-alpha-D-ribose 1-diphosphate (R01049, EC 2.7.6.1). Catalysed by ribose-phosphate pyrophosphokinase: HUG15_00645, HUG15_03820.
L-Aspartate 4-semialdehyde => L-2,4-Diaminobutanoate. L-Glutamate + L-Aspartate 4-semialdehyde <=> 2-Oxoglutarate + L-2,4-Diaminobutanoate (R06977, EC 2.6.1.76). Catalysed by diaminobutyrate-2-oxoglutarate transaminase: ectB (HUG15_08140).
Pyruvate => Oxaloacetate. ATP + Pyruvate + HCO3- <=> ADP + Orthophosphate + Oxaloacetate (R00344, EC 6.4.1.1). Catalysed by pyruvate carboxylase: pyc (HUG15_15160).
3-Methyl-2-oxobutanoic acid => alpha-Isopropylmalate. alpha-Isopropylmalate + CoA <=> Acetyl-CoA + 3-Methyl-2-oxobutanoic acid + H2O (R01213, EC 2.3.3.13). Catalysed by 2-isopropylmalate synthase: HUG15_11740, HUG15_17210.
alpha-Isopropylmalate => (2R,3S)-3-Isopropylmalate. (2R,3S)-3-Isopropylmalate <=> alpha-Isopropylmalate (R10170, EC 4.2.1.33). Catalysed by 3-isopropylmalate/(R)-2-methylmalate dehydratase large subunit: leuC, HUG15_21030; 3-isopropylmalate/(R)-2-methylmalate dehydratase small subunit: leuD, HUG15_21035.
(2R,3S)-3-Isopropylmalate => 4-Methyl-2-oxopentanoate. (2R,3S)-3-Isopropylmalate + NAD+ <=> 4-Methyl-2-oxopentanoate + CO2 + NADH + H+ (R10052, EC 1.1.1.85). Catalysed by 3-isopropylmalate dehydrogenase: leuB.
L-Aspartate <=> Oxaloacetate. L-Aspartate + 2-Oxoglutarate <=> Oxaloacetate + L-Glutamate (R00355, EC 2.6.1.1). Catalysed by aspartate aminotransferase: HUG15_11080.
L-Glutamate => L-Glutamine. ATP + L-Glutamate + Ammonia <=> ADP + Orthophosphate + L-Glutamine (R00253, EC 6.3.1.2). Catalysed by glutamine synthetase: glnA (HUG15_12530).
L-Glutamine => L-Glutamate. 2 L-Glutamate + NADP+ <=> L-Glutamine + 2-Oxoglutarate + NADPH + H+ (R00114, EC 1.4.1.13). Catalysed by glutamate synthase (NADPH) large chain: gltB (HUG15_11230); glutamate synthase (NADPH) small chain: HUG15_11235.
L-Threonine <=> Glycine. L-Threonine <=> Glycine + Acetaldehyde (R00751, EC 4.1.2.48). Catalysed by threonine aldolase: HUG15_07035.
Glycine <=> L-Serine. 5,10-Methylenetetrahydrofolate + Glycine + H2O <=> Tetrahydrofolate + L-Serine (R00945, EC 2.1.2.1). Catalysed by glycine hydroxymethyltransferase: HUG15_17490, HUG15_22000.
L-Serine => Pyruvate. L-Serine <=> Pyruvate + Ammonia (R00220, EC 4.3.1.17, 4.3.1.19). Catalysed by L-serine dehydratase: sdaAA (HUG15_17480), HUG15_17485; threonine dehydratase: eutB, ilvA.
(S)-1-Pyrroline-5-carboxylate => L-Proline. L-Proline + NAD+ <=> (S)-1-Pyrroline-5-carboxylate + NADH + H+ (R01248, EC 1.5.1.2). Catalysed by pyrroline-5-carboxylate reductase: proC.
O-Phospho-L-serine => L-Cysteine. O-Phospho-L-serine + Hydrogen sulfide <=> L-Cysteine + Orthophosphate (R07274, EC 2.5.1.47). Catalysed by cysteine synthase: cysK.
L-Histidinol => L-Histidine. L-Histidinol + 2 NAD+ + H2O <=> L-Histidine + 2 NADH + 2 H+ (R01158, EC 1.1.1.23). Catalysed by histidinol dehydrogenase: hisD.
L-Leucine <=> 4-Methyl-2-oxopentanoate. L-Leucine + 2-Oxoglutarate <=> 4-Methyl-2-oxopentanoate + L-Glutamate (R01090, EC 2.6.1.42). Catalysed by branched-chain amino acid aminotransferase: ilvE, HUG15_20150.

Name of this pathway: Biosynthesis of amino acids - Salicibibacter cibarius
KEGG pathway scia01230
Class: Pathway map

This map presents a modular architecture of the biosynthesis pathways of twenty amino acids, which may be viewed as consisting of the core part and its extensions. The core part is the KEGG module for conversion of three-carbon compounds from glyceraldehyde-3P to pyruvate, together with the pathways around serine and glycine. This KEGG module is the most conserved one in the KEGG MODULE database and is found in almost all the completely sequenced genomes. The extensions are the pathways containing the reaction modules RM001, RM033, RM032, and RM002 for biosynthesis of branched-chain amino acids (left) and basic amino acids (bottom), and the pathways for biosynthesis of histidine and aromatic amino acids (top right). It is interesting to note that the so-called essential amino acids that cannot be synthesized in human and other organisms generally appear in these extensions. Furthermore, the bottom extension of basic amino acids appears to be most divergent containing multiple pathways for lysine biosynthesis and multiple gene sets for arginine biosynthesis.

## Modules complete in this genome
Lysine biosynthesis, DAP aminotransferase pathway, aspartate => lysine (M00527)
Valine/isoleucine biosynthesis, pyruvate => valine / 2-oxobutanoate => isoleucine (M00019)
Serine biosynthesis, glycerate-3P => serine (M00020)
Cysteine biosynthesis, serine => cysteine (M00021)
Shikimate pathway, phosphoenolpyruvate + erythrose-4P => chorismate (M00022)
Histidine biosynthesis, PRPP => histidine (M00026)
Ornithine biosynthesis, glutamate => ornithine (M00028)
Ectoine biosynthesis, aspartate => ectoine (M00033)
Citrate cycle, first carbon oxidation, oxaloacetate => 2-oxoglutarate (M00010)
Glycolysis, core module involving three-carbon compounds (M00002)
PRPP biosynthesis, ribose-5P => PRPP (M00005)
Lysine biosynthesis, acetyl-DAP pathway, aspartate => lysine (M00525)
Pentose phosphate pathway, non-oxidative phase, fructose-6P => ribose-5P (M00007)
Proline biosynthesis, glutamate => proline (M00015)
Methionine biosynthesis, aspartate => homoserine => methionine (M00017)
Threonine biosynthesis, aspartate => homoserine => threonine (M00018)
Isoleucine biosynthesis, threonine => 2-oxobutanoate => isoleucine (M00570)
Leucine biosynthesis, 2-oxoisovalerate => 2-oxoisocaproate (M00432)
Arginine biosynthesis, ornithine => arginine (M00844)
